Cardiolipin Biosynthesis CL(12:0/a-13:0/i-16:0/a-17:0) (SMP0618877)

Organism: Rattus norvegicus
Category: Metabolite Pathway / Metabolic
Propagated by homology from SMP0192003

Summary:
Cardiolipin (CL) is an important component of the inner mitochondrial membrane where it constitutes about 20% of the total lipid composition. It is essential for the optimal function of numerous enzymes that are involved in mitochondrial energy metabolism (Wikipedia). Cardiolipin biosynthesis occurs mainly in the mitochondria, but there also exists an alternative synthesis route for CDP-diacylglycerol that takes place in the endoplasmic reticulum. This second route may supplement this pathway. All membrane-localized enzymes are coloured dark green in the image. First, dihydroxyacetone phosphate (or glycerone phosphate) from glycolysis is used by the cytosolic enzyme glycerol-3-phosphate dehydrogenase [NAD(+)] to synthesize sn-glycerol 3-phosphate. Second, the mitochondrial outer membrane enzyme glycerol-3-phosphate acyltransferase esterifies an acyl-group to the sn-1 position of sn-glycerol 3-phosphate to form 1-acyl-sn-glycerol 3-phosphate (lysophosphatidic acid or LPA). Third, the enzyme 1-acyl-sn-glycerol-3-phosphate acyltransferase converts LPA into phosphatidic acid (PA or 1,2-diacyl-sn-glycerol 3-phosphate) by esterifying an acyl-group to the sn-2 position of the glycerol backbone. PA is then transferred to the inner mitochondrial membrane to continue cardiolipin synthesis. Fourth, magnesium-dependent phosphatidate cytidylyltransferase catalyzes the conversion of PA into CDP-diacylglycerol. Fifth, CDP-diacylglycerol--glycerol-3-phosphate 3-phosphatidyltransferase synthesizes phosphatidylglycerophosphate (PGP). Sixth, phosphatidylglycerophosphatase and protein-tyrosine phosphatase dephosphorylates PGP to form phosphatidylglycerol (PG). Last, cardiolipin synthase catalyzes the synthesis of cardiolipin by transferring a phosphatidyl group from a second CDP-diacylglycerol to PG. It requires a divalent metal cation cofactor.

References:
PMID 15057822, PMID 22673903, PMID 15489334, PMID 15632090